iRC1080-Chapman3 (JamesOrr270/computational_approaches_to_biology): Fatty acid elongation in mitochondria
Organism: an organism or community that the file does not name
24 reactions and 7 genes.

1. acetyl-CoA C-acyltransferase (C6:0), EC 2.3.1.16, 2.3.1.9
   Acetyl-CoA + Butanoyl-CoA → 3-Oxohexanoyl-CoA + CoA  (mitochondria)
   Genes: CRv4_Au5.s17.g7516.t1

2. 3-hydroxyacyl-CoA dehydrogenase (C6:0), EC 1.1.1.211, 1.1.1.35
   3-Oxohexanoyl-CoA + H+ + NADH ⇌ (S)-3-Hydroxyhexanoyl-CoA + NAD+  (mitochondria)
   Genes: CRv4_Au5.s16.g6952.t1 or CRv4_Au5.s17.g7577.t1 or CRv4_Au5.s6.g13556.t1 or CRv4_Au5.s6.g13557.t1

3. enoyl-CoA hydratase (C6:0), EC 4.2.1.17, 4.2.1.74
   (S)-3-Hydroxyhexanoyl-CoA ⇌ H2O + trans-Hex-2-enoyl-CoA  (mitochondria)
   Genes: CRv4_Au5.s10.g896.t1

4. trans-2-enoyl-CoA reductase (NADPH) (C6:0), EC 1.3.1.8
   H+ + trans-Hex-2-enoyl-CoA + NADPH → Hexanoyl-CoA (n-C6:0CoA) + NADP+  (mitochondria)
   Genes: CRv4_Au5.s14.g5362.t1

5. acetyl-CoA C-acyltransferase (C8:0), EC 2.3.1.9
   Acetyl-CoA + Hexanoyl-CoA (n-C6:0CoA) → 3-Oxooctanoyl-CoA + CoA  (mitochondria)
   Genes: CRv4_Au5.s17.g7516.t1

6. 3-hydroxyacyl-CoA dehydrogenase (C8:0), EC 1.1.1.211, 1.1.1.35
   3-Oxooctanoyl-CoA + H+ + NADH ⇌ (S)-3-Hydroxyoctanoyl-CoA + NAD+  (mitochondria)
   Genes: CRv4_Au5.s16.g6952.t1 or CRv4_Au5.s17.g7577.t1 or CRv4_Au5.s6.g13556.t1 or CRv4_Au5.s6.g13557.t1

7. enoyl-CoA hydratase (C8:0), EC 4.2.1.17, 4.2.1.74
   (S)-3-Hydroxyoctanoyl-CoA ⇌ H2O + trans-Oct-2-enoyl-CoA  (mitochondria)
   Genes: CRv4_Au5.s10.g896.t1

8. trans-2-enoyl-CoA reductase (NADPH) (C8:0), EC 1.3.1.38, 1.3.1.8
   H+ + NADPH + trans-Oct-2-enoyl-CoA → NADP+ + Octanoyl-CoA (n-C8:0CoA)  (mitochondria)
   Genes: CRv4_Au5.s14.g5362.t1

9. acetyl-CoA C-acyltransferase (C10:0), EC 2.3.1.16, 2.3.1.9
   Acetyl-CoA + Octanoyl-CoA (n-C8:0CoA) → 3-Oxodecanoyl-CoA + CoA  (mitochondria)
   Genes: CRv4_Au5.s17.g7516.t1

10. 3-hydroxyacyl-CoA dehydrogenase (C10:0), EC 1.1.1.211, 1.1.1.35
   3-Oxodecanoyl-CoA + H+ + NADH ⇌ (S)-3-Hydroxydecanoyl-CoA + NAD+  (mitochondria)
   Genes: CRv4_Au5.s16.g6952.t1 or CRv4_Au5.s17.g7577.t1 or CRv4_Au5.s6.g13556.t1 or CRv4_Au5.s6.g13557.t1

11. enoyl-CoA hydratase (C10:0), EC 4.2.1.17, 4.2.1.74
   (S)-3-Hydroxydecanoyl-CoA ⇌ trans-Dec-2-enoyl-CoA + H2O  (mitochondria)
   Genes: CRv4_Au5.s10.g896.t1

12. trans-2-enoyl-CoA reductase (NADPH) (C10:0), EC 1.3.1.8
   trans-Dec-2-enoyl-CoA + H+ + NADPH → Decanoyl-CoA (n-C10:0CoA) + NADP+  (mitochondria)
   Genes: CRv4_Au5.s14.g5362.t1

13. acetyl-CoA C-acyltransferase (C12:0), EC 2.3.1.9
   Acetyl-CoA + Decanoyl-CoA (n-C10:0CoA) → 3-Oxododecanoyl-CoA + CoA  (mitochondria)
   Genes: CRv4_Au5.s17.g7516.t1

14. 3-hydroxyacyl-CoA dehydrogenase (C12:0), EC 1.1.1.211, 1.1.1.35
   3-Oxododecanoyl-CoA + H+ + NADH ⇌ (S)-3-Hydroxydodecanoyl-CoA + NAD+  (mitochondria)
   Genes: CRv4_Au5.s16.g6952.t1 or CRv4_Au5.s17.g7577.t1 or CRv4_Au5.s6.g13556.t1 or CRv4_Au5.s6.g13557.t1

15. enoyl-CoA hydratase (C12:0), EC 4.2.1.17, 4.2.1.74
   (S)-3-Hydroxydodecanoyl-CoA ⇌ trans-Dodec-2-enoyl-CoA + H2O  (mitochondria)
   Genes: CRv4_Au5.s10.g896.t1

16. trans-2-enoyl-CoA reductase (NADPH) (C12:0), EC 1.3.1.38, 1.3.1.8
   trans-Dodec-2-enoyl-CoA + H+ + NADPH → Dodecanoyl-CoA (n-C12:0CoA) + NADP+  (mitochondria)
   Genes: CRv4_Au5.s14.g5362.t1

17. acetyl-CoA C-acyltransferase (C14:0), EC 2.3.1.16, 2.3.1.9
   Acetyl-CoA + Dodecanoyl-CoA (n-C12:0CoA) → 3-Oxotetradecanoyl-CoA + CoA  (mitochondria)
   Genes: CRv4_Au5.s17.g7516.t1

18. 3-hydroxyacyl-CoA dehydrogenase (C14:0), EC 1.1.1.211, 1.1.1.35
   3-Oxotetradecanoyl-CoA + H+ + NADH ⇌ (S)-3-Hydroxytetradecanoyl-CoA + NAD+  (mitochondria)
   Genes: CRv4_Au5.s16.g6952.t1 or CRv4_Au5.s17.g7577.t1 or CRv4_Au5.s6.g13556.t1 or CRv4_Au5.s6.g13557.t1

19. enoyl-CoA hydratase (C14:0), EC 4.2.1.17, 4.2.1.74
   (S)-3-Hydroxytetradecanoyl-CoA ⇌ H2O + trans-Tetradec-2-enoyl-CoA  (mitochondria)
   Genes: CRv4_Au5.s10.g896.t1

20. trans-2-enoyl-CoA reductase (NADPH) (C14:0), EC 1.3.1.38, 1.3.1.8
   H+ + NADPH + trans-Tetradec-2-enoyl-CoA → NADP+ + Tetradecanoyl-CoA (n-C14:0CoA)  (mitochondria)
   Genes: CRv4_Au5.s14.g5362.t1

21. acetyl-CoA C-acyltransferase (C16:0), EC 2.3.1.155, 2.3.1.16, 2.3.1.9
   Acetyl-CoA + Tetradecanoyl-CoA (n-C14:0CoA) → 3-Oxohexadecanoyl-CoA + CoA  (mitochondria)
   Genes: CRv4_Au5.s17.g7516.t1

22. 3-hydroxyacyl-CoA dehydrogenase (C16:0), EC 1.1.1.211, 1.1.1.35
   3-Oxohexadecanoyl-CoA + H+ + NADH ⇌ (S)-3-Hydroxyhexadecanoyl-CoA + NAD+  (mitochondria)
   Genes: CRv4_Au5.s16.g6952.t1 or CRv4_Au5.s17.g7577.t1 or CRv4_Au5.s6.g13556.t1 or CRv4_Au5.s6.g13557.t1

23. enoyl-CoA hydratase (C16:0), EC 4.2.1.17, 4.2.1.74
   (S)-3-Hydroxyhexadecanoyl-CoA ⇌ H2O + trans-Hexadec-2-enoyl-CoA  (mitochondria)
   Genes: CRv4_Au5.s10.g896.t1

24. trans-2-enoyl-CoA reductase (NADPH) (C16:0), EC 1.3.1.38, 1.3.1.8
   H+ + trans-Hexadec-2-enoyl-CoA + NADPH → NADP+ + Palmitoyl-CoA (n-C16:0CoA)  (mitochondria)
   Genes: CRv4_Au5.s14.g5362.t1

Genes: CRv4_Au5.s17.g7516.t1, CRv4_Au5.s14.g5362.t1, CRv4_Au5.s10.g896.t1, CRv4_Au5.s16.g6952.t1, CRv4_Au5.s17.g7577.t1, CRv4_Au5.s6.g13556.t1, CRv4_Au5.s6.g13557.t1